One subsystem of Lactobacillus delbrueckii subsp. delbrueckii strain NBRC 3202 (Tjmoutinho/Lactobacillus), a genome-scale metabolic model of Lactobacillus delbrueckii subsp. delbrueckii: 9 reactions and 9 genes.
The model file names no subsystems; reactions are grouped by the subsystem or pathway that their identifiers have in BiGG, VMH, KEGG or MetaCyc, so a group may be only a fragment of its pathway.

1. sn-Glycero-3-phosphocholine glycerophosphohydrolase, EC 3.1.4.2, 3.1.4.46
   H2O + Glycerophosphocholine => H+ + Glycerol-3-phosphate + Choline  (cytosol)
   Genes: 83684_._12_._peg_._1608

2. sn-Glycerol-3-phosphate:NADP+ 2-oxidoreductase, EC 1.1.1.94
   NADP + Glycerol-3-phosphate <=> NADPH + H+ + Glycerone-phosphate  (cytosol)
   Genes: (83684_._12_._peg_._1276 or 83684_._12_._peg_._1383) or (83684_._12_._peg_._1276 or 83684_._12_._peg_._1383)

3. sn-Glycerol-3-phosphate:NAD+ 2-oxidoreductase, EC 1.1.1.8, 1.1.1.94
   NAD + Glycerol-3-phosphate <=> NADH + H+ + Glycerone-phosphate  (cytosol)
   Genes: (83684_._12_._peg_._1276 or 83684_._12_._peg_._1383) or (83684_._12_._peg_._1276 or 83684_._12_._peg_._1383)

4. Acyl-CoA:glycerone-phosphate O-acyltransferase, EC 2.3.1.42
   Glycerone-phosphate + Acyl-CoA <=> CoA + Acylglycerone phosphate  (cytosol)
   Genes: 83684_._12_._peg_._216 or 83684_._12_._peg_._598

5. sn-Glycero-3-phosphoethanolamine glycerophosphohydrolase, EC 3.1.4.2, 3.1.4.46
   H2O + Glycerophosphoethanolamine <=> H+ + Glycerol-3-phosphate + Aminoethanol  (cytosol)
   Genes: 83684_._12_._peg_._1608

6. CTP:sn-glycerol-3-phosphate cytidylyltransferase, EC 2.7.7.39
   CTP + Glycerol-3-phosphate <=> PPi + CDPglycerol  (cytosol)
   Genes: 83684_._12_._peg_._1766

7. ethanolamine ammonia-lyase (acetaldehyde-forming), EC 4.3.1.7
   Aminoethanol <=> NH3 + Acetaldehyde  (cytosol)
   Genes: 83684_._12_._peg_._610

8. ATP:choline phosphotransferase, EC 2.7.1.32
   ATP + Choline <=> ADP + H+ + Phosphocholine  (cytosol)
   Genes: 83684_._12_._peg_._762

9. CTP:ethanolamine-phosphate cytidylyltransferase, EC 2.7.7.14
   CTP + Phosphoethanolamine <=> PPi + CDPethanolamine  (cytosol)
   Genes: 83684_._12_._peg_._980

Subsystem: Glycerophospholipid metabolism